SRR9274569.asm1 (Gibbons-Lab/2021_microbiome_course_data): Membrane Lipid Metabolism
Organism: an organism or community that the file does not name
3 reactions and 3 genes.
The model file names no subsystems; reactions are grouped by the subsystem or pathway that their identifiers have in BiGG, VMH, KEGG or MetaCyc, so a group may be only a fragment of its pathway.

1. Acetyl-CoA carboxylase, EC 6.4.1.2
   Acetyl-CoA + ATP + Bicarbonate → ADP + H+ + Malonyl CoA + Phosphate  (cytosol)
   Genes: k141_39_270 or k141_39_271 or (k141_39_270 and k141_39_271)
   Rhea 11308, 11309; KEGG R00742; MetaNetX MNXR95219

2. Malonyl-CoA-ACP transacylase, EC 2.3.1.-, 2.3.1.0, 2.3.1.39, 2.3.1.85, 2.3.1.86
   Acyl carrier protein + Malonyl CoA ⇌ Coenzyme A + Malonyl-[acyl-carrier protein]  (cytosol)
   Genes: k141_39_272
   KEGG R01626; MetaNetX MNXR101421

3. Acyl-CoA dehydrogenase (decanoyl-CoA), EC 1.3.99.3
   Decanoyl-CoA (n-C10:0CoA) + Flavin adenine dinucleotide oxidized ⇌ Trans-Dec-2-enoyl-CoA + Flavin adenine dinucleotide reduced  (cytosol)
   MetaNetX MNXR95298